KBase model GCF_001314945.1: Transport
Organism: Apilactobacillus kunkeei
53 reactions and 37 genes.
The model file names no subsystems; reactions are grouped by the subsystem or pathway that their identifiers have in BiGG, VMH, KEGG or MetaCyc, so a group may be only a fragment of its pathway.

1. L-methionine R-oxide transport via ABC system
   H2O [cytosol] + ATP [cytosol] + L-methionine R-oxide [extracellular space] → ADP [cytosol] + Phosphate [cytosol] + H+ [cytosol] + L-methionine R-oxide [cytosol]
   Genes: APS55_RS00020 and APS55_RS00025 and APS55_RS07610 and APS55_RS04280 and APS55_RS04290 and APS55_RS07615

2. Lead (Pb+2) ABC transporter
   H2O [cytosol] + ATP [cytosol] + Pb [cytosol] → ADP [cytosol] + Phosphate [cytosol] + H+ [cytosol] + Pb [extracellular space]
   Genes: APS55_RS05425 and APS55_RS01705

3. glycine transport in/out via proton symport, EC 2.A.3.1.-
   Glycine [extracellular space] + H+ [extracellular space] ⇌ Glycine [cytosol] + H+ [cytosol]
   Genes: APS55_RS04215 or (APS55_RS07285 and APS55_RS03050 and APS55_RS03055)

4. oligopeptide-transporting ATPase, EC 3.6.3.23, 3.A.1.5.-
   H2O [cytosol] + ATP [cytosol] + L-alanylglycine [extracellular space] → ADP [cytosol] + Phosphate [cytosol] + H+ [cytosol] + L-alanylglycine [cytosol]
   Genes: (APS55_RS04640 and APS55_RS04160) or (APS55_RS04630 and APS55_RS04170) or (APS55_RS04635 and APS55_RS04155) or (APS55_RS04175 and APS55_RS03640 and APS55_RS03835 and APS55_RS04620 and APS55_RS02680 and APS55_RS03645)

5. Dipeptide transport via ABC system (ala-thr), EC 3.A.1.5.-
   H2O [cytosol] + ATP [cytosol] + ala-L-Thr-L [extracellular space] → ADP [cytosol] + Phosphate [cytosol] + H+ [cytosol] + ala-L-Thr-L [cytosol]
   Genes: (APS55_RS04640 and APS55_RS04160) or (APS55_RS04630 and APS55_RS04170) or (APS55_RS04635 and APS55_RS04155) or (APS55_RS04175 and APS55_RS03640 and APS55_RS03835 and APS55_RS04620 and APS55_RS02680 and APS55_RS03645)

6. Dipeptide transport via ABC system (ala-glu), EC 3.A.1.5.-
   H2O [cytosol] + ATP [cytosol] + ala-L-glu-L [extracellular space] → ADP [cytosol] + Phosphate [cytosol] + H+ [cytosol] + ala-L-glu-L [cytosol]
   Genes: (APS55_RS04640 and APS55_RS04160) or (APS55_RS04630 and APS55_RS04170) or (APS55_RS04635 and APS55_RS04155) or (APS55_RS03640 and APS55_RS03835 and APS55_RS04620 and APS55_RS03645 and APS55_RS02680 and APS55_RS04175)

7. Branched chain amino acid:H+ symporter (Leucine)
   H+ [extracellular space] + L-Leucine [extracellular space] ⇌ H+ [cytosol] + L-Leucine [cytosol]
   Genes: APS55_RS03725 and APS55_RS03735

8. oligopeptide-transporting ATPase, EC 3.6.3.23, 3.A.1.5.-
   H2O [cytosol] + ATP [cytosol] + Cys-Gly [extracellular space] → ADP [cytosol] + Phosphate [cytosol] + H+ [cytosol] + Cys-Gly [cytosol]
   Genes: (APS55_RS04640 and APS55_RS04160) or (APS55_RS04630 and APS55_RS04170) or (APS55_RS04635 and APS55_RS04155) or (APS55_RS03640 and APS55_RS03835 and APS55_RS04620 and APS55_RS03645 and APS55_RS02680 and APS55_RS04175)

9. Ammonia transport via diffusion
   NH3 [extracellular space] ⇌ NH3 [cytosol]
   Genes: APS55_RS01895

10. oligopeptide-transporting ATPase, EC 3.6.3.23, 3.A.1.5.-
   H2O [cytosol] + ATP [cytosol] + Gly-Met [extracellular space] → ADP [cytosol] + Phosphate [cytosol] + H+ [cytosol] + Gly-Met [cytosol]
   Genes: (APS55_RS04640 and APS55_RS04160) or (APS55_RS04630 and APS55_RS04170) or (APS55_RS04635 and APS55_RS04155) or (APS55_RS03640 and APS55_RS03835 and APS55_RS04620 and APS55_RS03645 and APS55_RS02680 and APS55_RS04175)

11. oligopeptide-transporting ATPase, EC 3.6.3.23, 3.A.1.5.-
   H2O [cytosol] + ATP [cytosol] + ala-L-asp-L [extracellular space] → ADP [cytosol] + Phosphate [cytosol] + H+ [cytosol] + ala-L-asp-L [cytosol]
   Genes: (APS55_RS04640 and APS55_RS04160) or (APS55_RS04630 and APS55_RS04170) or (APS55_RS04635 and APS55_RS04155) or (APS55_RS03640 and APS55_RS03835 and APS55_RS04620 and APS55_RS03645 and APS55_RS02680 and APS55_RS04175)

12. Branched chain amino acid:H+ symporter (Isoleucine)
   H+ [extracellular space] + L-Isoleucine [extracellular space] ⇌ H+ [cytosol] + L-Isoleucine [cytosol]
   Genes: APS55_RS03725 and APS55_RS03735

13. Gly-Phe ABC transporters, EC 3.A.1.5.-
   H2O [cytosol] + ATP [cytosol] + Gly-Phe [extracellular space] → ADP [cytosol] + Phosphate [cytosol] + H+ [cytosol] + Gly-Phe [cytosol]
   Genes: (APS55_RS04640 and APS55_RS04160) or (APS55_RS04630 and APS55_RS04170) or (APS55_RS04635 and APS55_RS04155) or (APS55_RS03640 and APS55_RS03835 and APS55_RS04620 and APS55_RS03645 and APS55_RS02680 and APS55_RS04175)

14. D-serine transport via proton symport, EC 2.A.3.1.-
   H+ [extracellular space] + D-Serine [extracellular space] ⇌ H+ [cytosol] + D-Serine [cytosol]
   Genes: APS55_RS07285 and APS55_RS03050 and APS55_RS03055

15. SERt2, EC 2.A.42.-.-
   L-Serine [extracellular space] + H+ [extracellular space] ⇌ L-Serine [cytosol] + H+ [cytosol]
   Genes: APS55_RS07285 and APS55_RS03050 and APS55_RS03055

16. Butyro-betaine ABC transport
   H2O [cytosol] + ATP [cytosol] + Butyro-betaine [extracellular space] → ADP [cytosol] + Phosphate [cytosol] + H+ [cytosol] + Butyro-betaine [cytosol]
   Genes: APS55_RS04250 and APS55_RS04255

17. Gly-Cys ABC transporters, EC 3.A.1.5.-
   H2O [cytosol] + ATP [cytosol] + Gly-Cys [extracellular space] → ADP [cytosol] + Phosphate [cytosol] + H+ [cytosol] + Gly-Cys [cytosol]
   Genes: (APS55_RS04640 and APS55_RS04160) or (APS55_RS04630 and APS55_RS04170) or (APS55_RS04635 and APS55_RS04155) or (APS55_RS04175 and APS55_RS03640 and APS55_RS03835 and APS55_RS04620 and APS55_RS02680 and APS55_RS03645)

18. Xanthine ion-coupled transport, EC 2.A.40.-.-
   H+ [extracellular space] + XAN [extracellular space] ⇌ H+ [cytosol] + XAN [cytosol]
   Genes: APS55_RS04435

19. oligopeptide-transporting ATPase, EC 3.6.3.23, 3.A.1.5.-
   H2O [cytosol] + ATP [cytosol] + Gly-Gln [extracellular space] → ADP [cytosol] + Phosphate [cytosol] + H+ [cytosol] + Gly-Gln [cytosol]
   Genes: (APS55_RS04640 and APS55_RS04160) or (APS55_RS04630 and APS55_RS04170) or (APS55_RS04635 and APS55_RS04155) or (APS55_RS03640 and APS55_RS03835 and APS55_RS04620 and APS55_RS03645 and APS55_RS02680 and APS55_RS04175)

20. riboflavin transport in via proton symport
   H+ [extracellular space] + Riboflavin [extracellular space] ⇌ H+ [cytosol] + Riboflavin [cytosol]
   Genes: APS55_RS06180

21. ATP phosphohydrolase (vitamin B12-importing), EC 3.6.3.33
   H2O [cytosol] + ATP [cytosol] + Vitamin B12r [extracellular space] → ADP [cytosol] + Phosphate [cytosol] + H+ [cytosol] + Vitamin B12r [cytosol]
   Genes: APS55_RS02965

22. D-alanine transport via proton symport, EC 2.A.3.1.-
   H+ [extracellular space] + D-Alanine [extracellular space] ⇌ H+ [cytosol] + D-Alanine [cytosol]
   Genes: (APS55_RS07285 and APS55_RS03050 and APS55_RS03055) or (APS55_RS07285 and APS55_RS03050 and APS55_RS03055)

23. Mg2+-importing ATPase, EC 3.6.3.2, 7.2.2.m
   H2O [cytosol] + ATP [cytosol] + Mg [extracellular space] → ADP [cytosol] + Phosphate [cytosol] + H+ [cytosol] + Mg [cytosol]

24. ZN2t4
   Zn2+ [cytosol] + H+ [extracellular space] + K+ [extracellular space] ⇌ Zn2+ [extracellular space] + H+ [cytosol] + K+ [cytosol]
   Genes: APS55_RS04725

25. Gly-Try ABC transporters, EC 3.A.1.5.-
   H2O [cytosol] + ATP [cytosol] + Gly-Tyr [extracellular space] → ADP [cytosol] + Phosphate [cytosol] + H+ [cytosol] + Gly-Tyr [cytosol]
   Genes: (APS55_RS04640 and APS55_RS04160) or (APS55_RS04630 and APS55_RS04170) or (APS55_RS04635 and APS55_RS04155) or (APS55_RS03640 and APS55_RS03835 and APS55_RS04620 and APS55_RS03645 and APS55_RS02680 and APS55_RS04175)

26. Proton sodium antiport
   H+ [cytosol] + Na+ [extracellular space] ⇌ H+ [extracellular space] + Na+ [cytosol]
   Genes: APS55_RS00685 or APS55_RS00685

27. Glycine betaine transport via proton symport, reversible, EC 2.A.1.6.-
   H+ [extracellular space] + BET [extracellular space] ⇌ H+ [cytosol] + BET [cytosol]
   Genes: APS55_RS04215

28. arsenobetaine transport in via ABC system
   H2O [cytosol] + ATP [cytosol] + ARSENOBETAINE [extracellular space] → ADP [cytosol] + Phosphate [cytosol] + H+ [cytosol] + ARSENOBETAINE [cytosol]
   Genes: APS55_RS04250 and APS55_RS04255

29. L-methionine S-oxide transport via ABC system
   H2O [cytosol] + ATP [cytosol] + L-Methionine S-oxide [extracellular space] → ADP [cytosol] + Phosphate [cytosol] + H+ [cytosol] + L-Methionine S-oxide [cytosol]
   Genes: APS55_RS00020 and APS55_RS00025 and APS55_RS07610 and APS55_RS04280 and APS55_RS04290 and APS55_RS07615

30. oligopeptide-transporting ATPase, EC 3.6.3.23, 3.A.1.5.-
   H2O [cytosol] + ATP [cytosol] + Ala-Leu [extracellular space] → ADP [cytosol] + Phosphate [cytosol] + H+ [cytosol] + Ala-Leu [cytosol]
   Genes: (APS55_RS04640 and APS55_RS04160) or (APS55_RS04630 and APS55_RS04170) or (APS55_RS04635 and APS55_RS04155) or (APS55_RS03640 and APS55_RS03835 and APS55_RS04620 and APS55_RS03645 and APS55_RS02680 and APS55_RS04175)

31. cadminum transport out via antiport
   H+ [extracellular space] + K+ [extracellular space] + Cd2+ [cytosol] ⇌ H+ [cytosol] + K+ [cytosol] + Cd2+ [extracellular space]
   Genes: APS55_RS04725

32. oligopeptide-transporting ATPase, EC 3.6.3.23
   H2O [cytosol] + ATP [cytosol] + gly-asp-L [extracellular space] → ADP [cytosol] + Phosphate [cytosol] + H+ [cytosol] + gly-asp-L [cytosol]
   Genes: (APS55_RS04640 and APS55_RS04160) or (APS55_RS04630 and APS55_RS04170) or (APS55_RS04635 and APS55_RS04155) or (APS55_RS03640 and APS55_RS03835 and APS55_RS04620 and APS55_RS03645 and APS55_RS02680 and APS55_RS04175)

33. Hypoxanthine ion-coupled transport
   H+ [extracellular space] + HYXN [extracellular space] ⇌ H+ [cytosol] + HYXN [cytosol]
   Genes: APS55_RS03030

34. Dipeptide transport via ABC system (gly-pro-L), EC 3.A.1.5.-
   H2O [cytosol] + ATP [cytosol] + gly-pro-L [extracellular space] → ADP [cytosol] + Phosphate [cytosol] + H+ [cytosol] + gly-pro-L [cytosol]
   Genes: (APS55_RS04640 and APS55_RS04160) or (APS55_RS04630 and APS55_RS04170) or (APS55_RS04635 and APS55_RS04155) or (APS55_RS03640 and APS55_RS03835 and APS55_RS04620 and APS55_RS03645 and APS55_RS02680 and APS55_RS04175)

35. Gly-Leu ABC transporters, EC 3.A.1.5.-
   H2O [cytosol] + ATP [cytosol] + Gly-Leu [extracellular space] → ADP [cytosol] + Phosphate [cytosol] + H+ [cytosol] + Gly-Leu [cytosol]
   Genes: (APS55_RS04640 and APS55_RS04160) or (APS55_RS04630 and APS55_RS04170) or (APS55_RS04635 and APS55_RS04155) or (APS55_RS04175 and APS55_RS03640 and APS55_RS03835 and APS55_RS04620 and APS55_RS02680 and APS55_RS03645)

36. Biotin ABC transporter
   H2O [cytosol] + ATP [cytosol] + BIOT [extracellular space] → ADP [cytosol] + Phosphate [cytosol] + H+ [cytosol] + BIOT [cytosol]
   Genes: APS55_RS01985

37. O2 transport via diffusion
   O2 [extracellular space] ⇌ O2 [cytosol]

38. Vitamin ABC transport
   H2O [cytosol] + ATP [cytosol] + Vitamin B12 [extracellular space] → ADP [cytosol] + Phosphate [cytosol] + H+ [cytosol] + Vitamin B12 [cytosol]
   Genes: APS55_RS02965

39. choline transport via proton symport
   H+ [extracellular space] + Choline [extracellular space] ⇌ H+ [cytosol] + Choline [cytosol]
   Genes: APS55_RS04215

40. Dipeptide transport via ABC system (gly-glu)
   H2O [cytosol] + ATP [cytosol] + gly-glu-L [extracellular space] → ADP [cytosol] + Phosphate [cytosol] + H+ [cytosol] + gly-glu-L [cytosol]
   Genes: (APS55_RS04640 and APS55_RS04160) or (APS55_RS04630 and APS55_RS04170) or (APS55_RS04635 and APS55_RS04155) or (APS55_RS03640 and APS55_RS03835 and APS55_RS04620 and APS55_RS03645 and APS55_RS02680 and APS55_RS04175)

41. L-valine transport in via proton symport
   H+ [extracellular space] + L-Valine [extracellular space] ⇌ H+ [cytosol] + L-Valine [cytosol]
   Genes: APS55_RS03725 and APS55_RS03735

42. oligopeptide-transporting ATPase, EC 3.6.3.23, 3.A.1.5.-
   H2O [cytosol] + ATP [cytosol] + Ala-Gln [extracellular space] → ADP [cytosol] + Phosphate [cytosol] + H+ [cytosol] + Ala-Gln [cytosol]
   Genes: (APS55_RS04640 and APS55_RS04160) or (APS55_RS04630 and APS55_RS04170) or (APS55_RS04635 and APS55_RS04155) or (APS55_RS03640 and APS55_RS03835 and APS55_RS04620 and APS55_RS03645 and APS55_RS02680 and APS55_RS04175)

43. Uracil permease, EC 2.A.40.-.-
   H+ [extracellular space] + Uracil [extracellular space] ⇌ H+ [cytosol] + Uracil [cytosol]
   Genes: APS55_RS05960

44. Dipeptide transport via ABC system (met-ala), EC 3.A.1.5.-
   H2O [cytosol] + ATP [cytosol] + met-L-ala-L [extracellular space] → ADP [cytosol] + Phosphate [cytosol] + H+ [cytosol] + met-L-ala-L [cytosol]
   Genes: (APS55_RS04640 and APS55_RS04160) or (APS55_RS04630 and APS55_RS04170) or (APS55_RS04635 and APS55_RS04155) or (APS55_RS03640 and APS55_RS03835 and APS55_RS04620 and APS55_RS03645 and APS55_RS02680 and APS55_RS04175)

45. Dipeptide transport via ABC system (gly-asn), EC 3.A.1.5.-
   H2O [cytosol] + ATP [cytosol] + gly-asn-L [extracellular space] → ADP [cytosol] + Phosphate [cytosol] + H+ [cytosol] + gly-asn-L [cytosol]
   Genes: (APS55_RS04640 and APS55_RS04160) or (APS55_RS04630 and APS55_RS04170) or (APS55_RS04635 and APS55_RS04155) or (APS55_RS04175 and APS55_RS03640 and APS55_RS03835 and APS55_RS04620 and APS55_RS02680 and APS55_RS03645)

46. oligopeptide-transporting ATPase, EC 3.6.3.23, 3.A.1.5.-
   H2O [cytosol] + ATP [cytosol] + Ala-His [extracellular space] → ADP [cytosol] + Phosphate [cytosol] + H+ [cytosol] + Ala-His [cytosol]
   Genes: (APS55_RS04640 and APS55_RS04160) or (APS55_RS04630 and APS55_RS04170) or (APS55_RS04635 and APS55_RS04155) or (APS55_RS03640 and APS55_RS03835 and APS55_RS04620 and APS55_RS03645 and APS55_RS02680 and APS55_RS04175)

47. CO2 transporter via diffusion
   CO2 [extracellular space] ⇌ CO2 [cytosol]

48. chlorideion transport out via diffusion
   Cl- [extracellular space] → Cl- [cytosol]

49. Nitrogen exchange, diffusion
   N2 [cytosol] → N2 [extracellular space]

50. cobalt transport in/out via permease (no H+)
   Co2+ [extracellular space] → Co2+ [cytosol]

51. sulfate transport in via proton symport, EC 2.A.53.-.-
   Sulfate [extracellular space] + H+ [extracellular space] → Sulfate [cytosol] + H+ [cytosol]

52. Copper transport via ABC system
   H2O [cytosol] + ATP [cytosol] + Cu2+ [extracellular space] → ADP [cytosol] + Phosphate [cytosol] + Cu2+ [cytosol] + H+ [cytosol]
   Genes: APS55_RS05425 and APS55_RS01705

53. Copper-transporting ATPase, EC 3.6.3.-, 3.6.3.4, 3.A.3.-.-
   H2O [cytosol] + ATP [cytosol] + Cu2+ [cytosol] → ADP [cytosol] + Phosphate [cytosol] + Cu2+ [extracellular space] + H+ [cytosol]
   Genes: APS55_RS05425 and APS55_RS01705

Genes: APS55_RS00020, APS55_RS00025, APS55_RS07610, APS55_RS04280, APS55_RS04290, APS55_RS07615, APS55_RS05425, APS55_RS01705, APS55_RS04215, APS55_RS07285, APS55_RS03050, APS55_RS03055, APS55_RS04640, APS55_RS04160, APS55_RS04630, APS55_RS04170, APS55_RS04635, APS55_RS04155, APS55_RS04175, APS55_RS03640, APS55_RS03835, APS55_RS04620, APS55_RS02680, APS55_RS03645, APS55_RS03725, APS55_RS03735, APS55_RS01895, APS55_RS04250, APS55_RS04255, APS55_RS04435, APS55_RS06180, APS55_RS02965, APS55_RS04725, APS55_RS00685, APS55_RS03030, APS55_RS01985, APS55_RS05960